One subsystem of Path2Models BMID000000140905, a genome-scale metabolic model of Homo sapiens: 9 reactions and 10 genes.
The model assigns no subsystems; reactions are grouped by the KEGG pathway of their KEGG reaction, so a group may be only a fragment of its pathway. Arrows are two-way because the pipeline did not curate directions.

reaction | equation | compartment | EC | gene rule | PMID
MNXR59976_i | UDP + MNXM9333 <-> alpha-N-Acetyl-D-glucosaminyl-(1->4)-beta-D-glucuronosyl-(1->3)-beta-D-galactosyl-(1->3)-beta-D-galactosyl-(1->4)-beta-D-xylosylproteoglycan + UDP-alpha-D-glucuronate(3-) | intracellular | 2.4.1.225 | EXT1 or EXT2 | -
UDP-N-acetyl-D-glucosamine:beta-D-glucuronosyl-(1->3)-beta-D-galactosyl-(1->3)-beta-D-galactosyl-(1->4)-beta-D-xylosyl-proteoglycan | H(+) + UDP + alpha-N-Acetyl-D-glucosaminyl-(1->4)-beta-D-glucuronosyl-(1->3)-beta-D-galactosyl-(1->3)-beta-D-galactosyl-(1->4)-beta-D-xylosylproteoglycan <-> UDP-N-acetyl-alpha-D-glucosamine(2-) + 3-beta-D-Glucuronosyl-3-beta-D-galactosyl-4-beta-D-galactosyl-O-beta-D-xylosylprotein | intracellular | 2.4.1.223 | EXTL2 or EXTL3 | -
UDPglucuronate:3-beta-D-galactosyl-4-beta-D-galactosyl-O-beta-D-xylosylprotein D-glucuronosyltransferase | UDP + 3-beta-D-Glucuronosyl-3-beta-D-galactosyl-4-beta-D-galactosyl-O-beta-D-xylosylprotein <-> 3-beta-D-Galactosyl-4-beta-D-galactosyl-O-beta-D-xylosylprotein + UDP-alpha-D-glucuronate(3-) | intracellular | 2.4.1.135 | B3GAT3 | -
MNXR59969_i | UDP + 3-beta-D-Galactosyl-4-beta-D-galactosyl-O-beta-D-xylosylprotein <-> UDP-alpha-D-galactose + MNXM9277 | intracellular | 2.4.1.134 | B3GALT6 | -
MNXR59968_i | UDP + MNXM9277 <-> UDP-alpha-D-galactose + D-Xylosylprotein | intracellular | 2.4.1.133 | B4GALT7 | -
MNXR59967_i | H(+) + UDP + D-Xylosylprotein <-> UDP-alpha-D-xylose + Protein serine | intracellular | 2.4.2.26 | XYLT1 or XYLT2 | -
MNXR61388_i | UDP + MNXM97345 <-> MNXM13392 + UDP-alpha-D-glucuronate(3-) | intracellular | 2.4.1.225 | EXT1 or EXT2 | -
MNXR59977_i | UDP-N-acetyl-alpha-D-glucosamine(2-) + MNXM9333 <-> MNXM13392 + UDP | intracellular | 2.4.1.224 | EXTL1 or EXTL3 | -
MNXR61389_i | UDP + MNXM97623 <-> UDP-N-acetyl-alpha-D-glucosamine(2-) + MNXM97345 | intracellular | 2.4.1.224 | EXT1 or EXT2 | -

Subsystem: Glycosaminoglycan biosynthesis - heparan sulfate / heparin